Lipopolysaccharide Biosynthesis / Recycling in Bacillus sinesaloumensis Marseille P3516
Subsystem of EMBL GEMs Bacillus sinesaloumensis Marseille P3516, a genome-scale metabolic model of Bacillus sinesaloumensis Marseille P3516. It holds 4 reactions.
The model file names no subsystems; reactions are grouped by the subsystem or pathway that their identifiers have in BiGG, VMH, KEGG or MetaCyc, so a group may be only a fragment of its pathway.

1. Galactosyltransferase LPS O antigen biosynthesis (OGLT)
   Undecaprenyl phosphate + UDPgalactose → UMP + Undecaprenyl-diphosphate-galactose  (cytosol)

2. Rhamnosyl transferase LPS O antigen biosynthesis (ORLT)
   DTDP-L-rhamnose + Undecaprenyl-diphosphate-galactose → DTDP + H+ + Undecaprenyl-diphosphate-galactose-rhamnose  (cytosol)

3. Mannosyl transferase LPS O antigen biosynthesis (OMLT)
   GDP-D-mannose + Undecaprenyl-diphosphate-galactose-rhamnose → GDP + H+ + Undecaprenyl-diphosphate-galactose-rhamnose-mannose  (cytosol)

4. Abequosyl transferase LPS O antigen biosynthesis (OALT)
   Undecaprenyl-diphosphate-galactose-rhamnose-mannose + CDP-abequose → CDP + H+ + Undecaprenyl diphosphate galactose-rhamnose-mannose-abequose  (cytosol)